One subsystem of SRR9220622.asm1 (Gibbons-Lab/2021_microbiome_course_data), a genome-scale metabolic model of an organism or community that the file does not name: 3 reactions and 4 genes.
The model file names no subsystems; reactions are grouped by the subsystem or pathway that their identifiers have in BiGG, VMH, KEGG or MetaCyc, so a group may be only a fragment of its pathway.

1. BUTCT2
   Acetoacetate + Butanoyl-CoA → Acetoacetyl-CoA + Butyrate (n-C4:0)  (cytosol)
   Genes: k141_549_33 and k141_549_34

2. GCDH
   Glutaryl-CoA mitochondria ⇌ Crotonoyl-CoA + CO2 + H+  (cytosol)
   Genes: k141_148_12

3. OGDE1
   2 Oxoadipate + Lipoamide + H+ → S-Glutaryldihydrolipoamide + CO2  (cytosol)
   Genes: k141_247_54

Subsystem: Lysine degradation